Purine metabolism in Saccharomyces cerevisiae S288C
Subsystem of Model Exported from COBRA Toolbox (hongzhonglu/yeast_GEM_multi_omics_analysis), a genome-scale metabolic model of Saccharomyces cerevisiae S288C. It holds 63 reactions and 40 genes.

- AMP + H+ + H2O => ammonium + IMP in the cytoplasm. adenosine monophosphate deaminase, encoded by AMD1.
- H2O + IMP => inosine + phosphate in the cytoplasm. 5'-nucleotidase (IMP), encoded by ISN1.
- ATP + inosine => ADP + H+ + IMP in the cytoplasm. insosine kinase, no gene assigned.
- GTP + IMP + L-aspartate => adenylo-succinate + GDP + 2 H+ + phosphate in the cytoplasm. adenylosuccinate synthase, encoded by ADE12.
- adenylo-succinate <=> AMP + fumarate in the cytoplasm. adenylosuccinate lyase, encoded by ADE13.
- H2O + IMP + NAD => H+ + NADH + xanthosine-5-phosphate in the cytoplasm. IMP dehydrogenase, encoded by IMD2 or IMD3 or IMD4.
- ATP + H2O + L-glutamine + xanthosine-5-phosphate => AMP + diphosphate + GMP + 2 H+ + L-glutamate in the cytoplasm. GMP synthase, encoded by GUA1.
- ATP + GMP => ADP + GDP in the cytoplasm. guanylate kinase, encoded by GUK1.
- H2O + xanthosine-5-phosphate => phosphate + xanthosine in the cytoplasm. 5'-nucleotidase (XMP), no gene assigned.
- phosphoribosyl-formamido-carboxamide <=> H2O + IMP in the cytoplasm. inosine monophosphate cyclohydrolase, encoded by ADE16 or ADE17.
- AMP + ATP => 2 ADP in the cytoplasm. adenylate kinase, encoded by FAP7 or ADK1.
- ADP + ATP + H+ => P(1),P(4)-bis(5'-adenosyl) tetraphosphate + phosphate in the cytoplasm. ATP adenylyltransferase, encoded by APA2.
- H2O + P(1),P(4)-bis(5'-adenosyl) tetraphosphate <=> 2 ADP + 2 H+ in the cytoplasm. Ap4A hydrolase, encoded by HNT2.
- ADP + GTP + H+ => P1-(5'-adenosyl),P4-(5'-guanosyl) tetraphosphate + phosphate in the cytoplasm. ATP adenylyltransferase, encoded by APA1.
- GDP + GTP + H+ => P(1),P(4)-bis(5'-guanosyl) tetraphosphate + phosphate in the cytoplasm. ATP adenylyltransferase, encoded by APA1.
- ADP + H2O => AMP + H+ + phosphate in the cytoplasm. nucleoside diphosphatase, encoded by YND1.
- GDP + H2O => GMP + H+ + phosphate in the cytoplasm. nucleoside diphosphatase, encoded by YND1.
- ATP + GDP => ADP + GTP in the cytoplasm. nucleoside diphosphate kinase, encoded by YNK1.
- GTP + H2O => GDP + H+ + phosphate in the cytoplasm. nucleoside triphosphatase, encoded by FUN12 or DNM1 or YND1.
- H2O + L-glutamine + PRPP => 5-phosphoribosylamine + diphosphate + L-glutamate in the cytoplasm. phosphoribosylpyrophosphate amidotransferase, encoded by ADE4.
- 5-phosphoribosylamine + ATP + L-glycine => 5-phospho-ribosyl-glycineamide + ADP + H+ + phosphate in the cytoplasm. phosphoribosylglycinamidine synthetase, encoded by ADE57.
- 10-formyl-THF + 5-phospho-ribosyl-glycineamide => 5'-phosphoribosyl-N-formylglycineamide + H+ + THF in the cytoplasm. glycinamide ribotide transformylase, encoded by ADE8.
- 5'-phosphoribosyl-N-formylglycineamide + ATP + H2O + L-glutamine => 5'-phosphoribosyl-N-formylglycineamidine + ADP + H+ + L-glutamate + phosphate in the cytoplasm. 5'-phosphoribosylformyl glycinamidine synthetase, encoded by ADE6.
- 5'-phosphoribosyl-N-formylglycineamidine + ATP => 5'-phosphoribosyl-5-aminoimidazole + ADP + H+ + phosphate in the cytoplasm. phopshoribosylaminoimidazole synthetase, encoded by ADE57. MetaNetX ID curated (PR #220) | alternative MetaNetX ID MNXR108734 (PR #220) | model.S(601,678) curated (PR #222)
- 5'-phosphoribosyl-5-aminoimidazole + carbon dioxide => H+ + phosphoribosyl-carboxy-aminoimidazole in the cytoplasm. phosphoribosylaminoimidazole-carboxylase, encoded by ADE2. alternative MetaNetX ID MNXR136160 (PR #220) | KEGG ID curated (PR #220) | alternative KEGG ID "R07404, R7405" (PR #220) | model.S(288,700) curated (PR #222) | model.S(324,700) curated (PR #222) | model.S(610,700) curated (PR #222) | model.S(1035,700) curated (PR #222)
- ATP + L-aspartate + phosphoribosyl-carboxy-aminoimidazole => 5'-phosphoribosyl-4-(N-succinocarboxamide)-5-aminoimidazole + ADP + 2 H+ + phosphate in the cytoplasm. phosphoribosyl amino imidazolesuccinocarbozamide synthetase, encoded by ADE1. model.S(601,697) curated (PR #222)
- 5'-phosphoribosyl-4-(N-succinocarboxamide)-5-aminoimidazole => AICAR + fumarate in the cytoplasm. adenylosuccinate lyase (AICAR), encoded by ADE13.
- 10-formyl-THF + AICAR <=> phosphoribosyl-formamido-carboxamide + THF in the cytoplasm. phosphoribosylaminoimidazolecarboxamide formyltransferase, encoded by ADE16 or ADE17.
- ATP + H+ + TRX1 => dATP + H2O + TRX1 disulphide in the cytoplasm. ribonucleoside-triphosphate reductase (ATP), encoded by TRX2. alternative MetaNetX ID MNXR137376 (PR #220) | model.S(601,741) curated (PR #222)
- dATP + H+ + H2O => ammonium + dITP in the cytoplasm. dATP deamination, no gene assigned.
- ATP + dIDP <=> ADP + dITP in the cytoplasm. nucleoside diphosphate kinase, encoded by YNK1.
- dATP + H2O => dADP + H+ + phosphate in the cytoplasm. Endopolyphosphatase (EC 3.6.1.10) (Deoxyadenosine triphosphate phosphohydrolase) (dATP phosphohydrolase) (EC 3.6.1.-) (Exopolyphosphatase) (EC 3.6.1.11) (Phosphate metabolism protein 5), encoded by PPN1. added after new annotation (PR #142)
- ATP + dADP => ADP + dATP in the cytoplasm. nucleoside diphosphate kinase, encoded by YNK1.
- dADP + H+ + H2O => ammonium + dIDP in the cytoplasm. dADP deamination, no gene assigned.
- ATP + dAMP <=> ADP + dADP in the cytoplasm. deoxyadenylate kinase, encoded by FAP7.
- GTP + H+ + TRX1 => dGTP + H2O + TRX1 disulphide in the cytoplasm. ribonucleoside-triphosphate reductase (GTP), encoded by TRX2. alternative MetaNetX ID MNXR137377 (PR #220) | model.S(601,743) curated (PR #222)
- dGTP + H2O => dGDP + H+ + phosphate in the cytoplasm. nucleoside-triphosphatase (dGTP), no gene assigned.
- ATP + dGMP <=> ADP + dGDP in the cytoplasm. deoxyguanylate kinase (dGMP:ATP), encoded by GUK1.
- ATP + dGDP => ADP + dGTP in the cytoplasm. nucleoside diphosphate kinase, encoded by YNK1.
- dGDP + H2O => dGMP + H+ + phosphate in the cytoplasm. nucleoside-diphosphatase (dGDP), no gene assigned.
- ADP + H+ + TRX1 => dADP + H2O + TRX1 disulphide in the cytoplasm. ribonucleotide reductase, encoded by RNR1 or RNR4 or RNR3 or RNR2. alternative MetaNetX ID MNXR137337 (PR #220) | model.S(601,745) curated (PR #222)
- ADP + H+ + TRX1 => dADP + H2O + TRX1 disulphide in the cytoplasm. ribonucleotide reductase, encoded by RNR1 or RNR4 or RNR3 or RNR2. alternative MetaNetX ID MNXR137337 (PR #220) | model.S(607,746) curated (PR #222)
- GDP + H+ + TRX1 => dGDP + H2O + TRX1 disulphide in the cytoplasm. ribonucleotide reductase, encoded by RNR1 or RNR4 or RNR3 or RNR2. alternative MetaNetX ID MNXR137338 (PR #220) | model.S(601,749) curated (PR #222)
- GDP + H+ + TRX1 => dGDP + H2O + TRX1 disulphide in the cytoplasm. ribonucleotide reductase, encoded by RNR1 or RNR4 or RNR3 or RNR2. alternative MetaNetX ID MNXR137338 (PR #220) | model.S(607,750) curated (PR #222)
- AMP + H2O => adenosine + phosphate in the cytoplasm. 5'-nucleotidase (AMP), no gene assigned.
- adenosine + ATP => ADP + AMP + H+ in the cytoplasm. adenosine kinase, encoded by ADO1.
- adenosine + phosphate <=> adenine + alpha-D-ribose 1-phosphate(2-) in the cytoplasm. adenosine phosphorylase, encoded by PNP1. New rxns from databases curation (PR #304)
- adenine + PRPP => AMP + diphosphate in the cytoplasm. adenine phosphoribosyltransferase, encoded by APT2 or APT1.
- ATP + H+ + H2O => ammonium + ITP in the cytoplasm. ATP deamination, no gene assigned.
- H2O + ITP => H+ + IDP + phosphate in the cytoplasm. nucleoside triphosphatase, encoded by YND1.
- H2O + IDP => H+ + IMP + phosphate in the cytoplasm. nucleoside diphosphatase, encoded by YND1.
- ATP + IDP => ADP + ITP in the cytoplasm. nucleoside diphosphate kinase, encoded by YNK1.
- ADP + H+ + H2O => ammonium + IDP in the cytoplasm. ADP deamination, no gene assigned.
- H2O + ADP-D-ribose 1''-phosphate <=> phosphate + ADP-ribose in the cytoplasm. ADP-ribose 1''-phosphate phosphatase (EC 3.1.3.84) (EC 3.2.2.-) ([Protein ADP-ribosylglutamate] hydrolase), encoded by POA1 or PDL32. added after new annotation (PR #142)
- H2O + ADP-ribose <=> AMP + 2 H+ + D-ribofuranose 5-phosphate in the cytoplasm. ADP-ribose pyrophosphatase (EC 3.6.1.13) (ADP-ribose diphosphatase) (ADP-ribose phosphohydrolase) (Adenosine diphosphoribose pyrophosphatase) (ADPR-PPase), encoded by YSA1. added after new annotation (PR #142)
- H2O + polyphosphate <=> H+ + 2 phosphate in the cytoplasm. Polyphosphate phosphohydrolase, encoded by PPX1 or PPN1. added after new annotation (PR #142)
- H2O + guanosine 2'-monophosphate => guanosine + phosphate in the cytoplasm. alkaline phosphatase, no gene assigned.
- ATP + guanosine => ADP + GMP + H+ in the cytoplasm. guanosine kinase, no gene assigned.
- H2O + 3'-GMP => guanosine + phosphate in the cytoplasm. Guanosine 3'-phosphate phosphohydrolase, no gene assigned.
- H2O + 3'-AMP => adenosine + phosphate in the cytoplasm. adenosine 3'-phosphate phosphohydrolase, no gene assigned.
- H2O + triphosphate => diphosphate + phosphate in the cytoplasm. Triphosphate phosphohydrolase, encoded by PPX1 or PPN1.
- adenosine 2'-phosphate + H2O => adenosine + phosphate in the cytoplasm. alkaline phosphatase, no gene assigned.
- H2O + P(1),P(3)-bis(5'-adenosyl) triphosphate => ADP + AMP + 2 H+ in the cytoplasm. bis(5'-adenosyl)-triphosphatase, encoded by HNT2. New rxns from databases curation (PR #304)

Genes: ISN1, ADE6, APT2, APT1, ADO1, AMD1, FAP7, ADK1, ADE13, ADE12, HNT2, APA2, APA1, GUK1, ADE8, GUA1, IMD2, IMD3, IMD4, ADE16, ADE17, YND1, YNK1, FUN12, DNM1, ADE57, ADE1, ADE2, ADE4, TRX2, RNR1, RNR4, RNR3, RNR2, POA1, PDL32, YSA1, PPX1, PPN1, PNP1